One subsystem of AGORA2 Staphylococcus aureus subsp aureus 21269, a genome-scale metabolic model of Staphylococcus aureus subsp aureus 21269, version 2.01: 22 reactions and 24 genes.

1. aspartate kinase, irreversible
   L-aspartate + ATP => 4-Phospho-L-aspartate + ADP  (cytosol)
   Genes: 904749.3.1494.peg or 904749.3.1561.peg

2. aspartate-semialdehyde dehydrogenase, EC 1.2.1.11
   L-Aspartate 4-semialdehyde + NADP+ + phosphate <=> 4-Phospho-L-aspartate + H+ + NADPH  (cytosol)
   Genes: 904749.3.1562_2.peg
   MetaNetX MNXR832

3. choline dehydrogenase, EC 1.1.1.-, 1.1.1.1
   Choline + NAD+ => betaine aldehyde + H+ + NADH  (cytosol)
   Genes: SA21269_RS14765
   Rhea 33054; KEGG R08557; MetaNetX MNXR96697

4. betaine-aldehyde dehydrogenase, EC 1.2.1.8
   betaine aldehyde + H2O + NAD+ => glycine betaine + 2 H+ + NADH  (cytosol)
   Genes: SA21269_RS14770
   Rhea 15308; KEGG R02565; MetaNetX MNXR96237

5. betaine-aldehyde dehydrogenase, EC 1.2.1.8
   betaine aldehyde + H2O + NADP+ => glycine betaine + 2 H+ + NADPH  (cytosol)
   Genes: SA21269_RS14770
   Rhea 30070; KEGG R02566; MetaNetX MNXR96238

6. glycerate dehydrogenase, EC 1.1.1.29
   H+ + 3-hydroxypyruvate + NADH <=> D-glycerate + NAD+  (cytosol)
   Genes: SA21269_RS08315 or SA21269_RS04140
   MetaNetX MNXR2769

7. Glycerate dehydrogenase (NADP), EC 1.1.1.79, 1.1.1.81
   H+ + 3-hydroxypyruvate + NADPH <=> D-glycerate + NADP+  (cytosol)
   Genes: SA21269_RS04140 or SA21269_RS08315
   MetaNetX MNXR3016

8. homoserine dehydrogenase (NADH), EC 1.1.1.3
   L-homoserine + NAD+ <=> L-Aspartate 4-semialdehyde + H+ + NADH  (cytosol)
   Genes: 904749.3.1495.peg or 904749.3.1496.peg
   MetaNetX MNXR3044

9. homoserine dehydrogenase (NADPH), EC 1.1.1.3
   L-homoserine + NADP+ <=> L-Aspartate 4-semialdehyde + H+ + NADPH  (cytosol)
   Genes: 904749.3.1495.peg or 904749.3.1496.peg
   MetaNetX MNXR3045

10. homoserine kinase, EC 2.7.1.39
   ATP + L-homoserine => ADP + H+ + O-phosphonato-L-homoserine(2-)  (cytosol)
   Genes: 904749.3.1498_6.peg
   Rhea 13988; KEGG R01771; MetaNetX MNXR100737

11. Threonine Synthase, EC 4.2.3.1
   H2O + O-phosphonato-L-homoserine(2-) => phosphate + L-threonine  (cytosol)
   Genes: 904749.3.1497.peg
   KEGG R01466; MetaNetX MNXR104846

12. Threonine aldolase
   L-threonine => Acetaldehyde + Glycine  (cytosol)
   Genes: 904749.3.1483.peg

13. 5-aminolevulinate synthase, EC 2.3.1.37
   Glycine + H+ + Succinyl-CoA => 5-Amino-4-oxopentanoate + CO2 + CoA  (cytosol)
   Genes: SA21269_RS07425
   MetaNetX MNXR628

14. glycine-cleavage complex, EC 1.4.4.2
   Glycine + H+ + Lipoylprotein => S-Aminomethyldihydrolipoylprotein + CO2  (cytosol)
   Genes: SA21269_RS16745 or SA21269_RS16750
   MetaNetX MNXR55549

15. glycine cleavage complex, EC 2.1.2.10
   S-Aminomethyldihydrolipoylprotein + 5,6,7,8-Tetrahydrofolate => Dihydrolipolprotein + 5,10-Methylenetetrahydrofolate + Ammonium  (cytosol)
   Genes: SA21269_RS16755 and SA21269_RS09290
   MetaNetX MNXR82977

16. glycine-cleavage complex, EC 1.8.1.4
   Dihydrolipolprotein + NAD+ => H+ + Lipoylprotein + NADH  (cytosol)
   Genes: (unknown gene and SA21269_RS09290) or (SA21269_RS09290 and SA21269_RS16745 and SA21269_RS16750)
   MetaNetX MNXR2572

17. Glycine Hydroxymethyltransferase, Reversible, EC 2.1.2.1
   L-serine + 5,6,7,8-Tetrahydrofolate <=> Glycine + H2O + 5,10-Methylenetetrahydrofolate  (cytosol)
   Genes: 904749.3.2675.peg
   Rhea 15484; KEGG R00945; MetaNetX MNXR100142

18. glycine C-acetyltransferase irreversible
   Acetyl-CoA + Glycine => L-2-amino-3-oxobutanoic acid + CoA  (cytosol)
   Genes: 904749.3.27_4.peg

19. L-threonine dehydrogenase, EC 1.1.1.103
   NAD+ + L-threonine => L-2-amino-3-oxobutanoic acid + H+ + NADH  (cytosol)
   Genes: 904749.3.24.peg
   MetaNetX MNXR69968

20. L-Threonine Deaminase, EC 4.3.1.19
   L-threonine => 2-Oxobutanoate + Ammonium  (cytosol)
   Genes: 904749.3.1611_2.peg or 904749.3.645_3.peg
   KEGG R00996; MetaNetX MNXR104714

21. Phosphoserine Transaminase, EC 2.6.1.52
   3-phosphonatooxypyruvate(3-) + L-glutamate => 2-Oxoglutarate + O-Phospho-L-serine  (cytosol)
   Genes: 904749.3.291_3.peg
   Rhea 14332; KEGG R04173; MetaNetX MNXR103225

22. Phosphoserine Phosphatase (L-Serine), EC 3.1.3.3
   H2O + O-Phospho-L-serine => phosphate + L-serine  (cytosol)
   Genes: 904749.3.293_4.peg
   Rhea 21211; KEGG R00582; MetaNetX MNXR103260

Subsystem: Glycine, serine, alanine, and threonine metabolism